Drug metabolism in Streptococcus agalactiae GB00535
Subsystem of AGORA2 Streptococcus agalactiae GB00535, a genome-scale metabolic model of Streptococcus agalactiae GB00535, version 2.01. It holds 171 reactions and 2 genes.

1. 1-hydroxy S-ibuprofen beta-glucuronidase
   1-hydroxy S-ibuprofen-glucuronide + H2O → 1-hydroxy S-ibuprofen + D-glucuronate + H+  (cytosol)
   Genes: 1154916.3.757_56.peg

2. 1-OH-midazolam-glucuronide beta-glucuronidase
   1-OH-midazolam-glucuronide + H2O → 1-OH-midazolam + D-glucuronate  (cytosol)
   Genes: 1154916.3.757_56.peg

3. 2-hydroxy-atorvastatin-acyl-glucuronide beta-glucuronidase
   2-hydroxy-atorvastatin-acyl-glucuronide + H2O → 2-hydroxy-atorvastatin-acid / ortho-hydroxy-atorvastatin acid + D-glucuronate + H+  (cytosol)
   Genes: 1154916.3.757_56.peg

4. 2-hydroxy-atorvastatin-lactone-glucuronide beta-glucuronidase
   2-hydroxy-atorvastatin-lactone-glucuronide + H2O → 2-hydroxy-atorvastatin-lactone / ortho-hydroxy-atorvastatin lactone + D-glucuronate  (cytosol)
   Genes: 1154916.3.757_56.peg

5. 2-hydroxy-S-ibuprofen beta-glucuronidase
   2-hydroxy S-ibuprofen-glucuronide + H2O → 2-hydroxy-S-ibuprofen + D-glucuronate + H+  (cytosol)
   Genes: 1154916.3.757_56.peg

6. 2-Hydroxy Carbamazepine Glucuronide beta-glucuronidase
   2-Hydroxy Carbamazepine Glucuronide + H2O → 2-Hydroxycarbamazepine + D-glucuronate  (cytosol)
   Genes: 1154916.3.757_56.peg

7. 2-Hydroxymetronidazole Glucuronide beta-glucuronidase
   2-Hydroxymetronidazole Glucuronide + H2O → 2-Hydroxymetronidazole + D-glucuronate  (cytosol)
   Genes: 1154916.3.757_56.peg

8. 3-hydroxy S-ibuprofen beta-glucuronidase
   3-hydroxy S-ibuprofen-glucuronide + H2O → 3-hydroxy S-ibuprofen + D-glucuronate + H+  (cytosol)
   Genes: 1154916.3.757_56.peg

9. 3-Hydroxy Carbamazepine Glucuronide beta-glucuronidase
   3-Hydroxy Carbamazepine Glucuronide + H2O → 3-Hydroxycarbamazepine + D-glucuronate  (cytosol)
   Genes: 1154916.3.757_56.peg

10. 3-Hydroxydesloratadine Glucuronide beta-glucuronidase
   3-Hydroxydesloratadine Glucuronide + H2O → 3-Hydroxydesloratadine + D-glucuronate  (cytosol)
   Genes: 1154916.3.757_56.peg

11. 3-Hydroxy N-Desethylamiodarone Glucuronide (3-Hydroxy_MDEA_Glc) (M15) beta-glucuronidase
   3-Hydroxy N-Desethylamiodarone Glucuronide (3-Hydroxy_MDEA_Glc) (M15) + H2O → 3-Hydroxy N-Desethylamiodarone (3-Hydroxy_MDEA) (M8) + D-glucuronate  (cytosol)
   Genes: 1154916.3.757_56.peg

12. 3-Hydroxymorphinan O-Glucuronide beta-glucuronidase
   3-Hydroxymorphinan O-Glucuronide + H2O → 3-Hydroxymorphinan + D-glucuronate  (cytosol)
   Genes: 1154916.3.757_56.peg

13. 4-Dehydroxytempol 1-O-Glucuronide beta-glucuronidase
   4-Dehydroxytempol 1-O-Glucuronide + H2O → 4-Dehydroxytempol + D-glucuronate + H+  (cytosol)
   Genes: 1154916.3.757_56.peg

14. 4-OH-midazolam-glucuronide beta-glucuronidase
   4-OH-midazolam-glucuronide + H2O → 4-OH-midazolam + D-glucuronate  (cytosol)
   Genes: 1154916.3.757_56.peg

15. 4-Hydroxydiclofenac Glucuronide beta-glucuronidase
   4-Hydroxydiclofenac Glucuronide + H2O → 4-Hydroxydiclofenac + D-glucuronate + H+  (cytosol)
   Genes: 1154916.3.757_56.peg

16. 4-Hydroxybenzyl Ketoprofen Glucuronide beta-glucuronidase
   4-Hydroxybenzyl Ketoprofen Glucuronide + H2O → 4-Hydroxybenzyl Ketoprofen + D-glucuronate + H+  (cytosol)
   Genes: 1154916.3.757_56.peg

17. 4-Hydroxy Levamisole Glucuronide beta-glucuronidase
   4-Hydroxy Levamisole Glucuronide + H2O → 4-Hydroxy Levamisole (M1) + D-glucuronate  (cytosol)
   Genes: 1154916.3.757_56.peg

18. 4-Hydroxymethamphetamine Glucuronide beta-glucuronidase
   4-Hydroxymethamphetamine Glucuronide + H2O → 4-Hydroxymethamphetamine + D-glucuronate + H+  (cytosol)
   Genes: 1154916.3.757_56.peg

19. 4-Hydroxypropranolol Glucuronide beta-glucuronidase
   4-Hydroxypropranolol Glucuronide + H2O → 4-Hydroxypropanolol + D-glucuronate  (cytosol)
   Genes: 1154916.3.757_56.peg

20. 4-Hydroxy Triazolam Glucuronide beta-glucuronidase
   4-Hydroxy Triazolam Glucuronide + H2O → 4-Hydroxytriazolam + D-glucuronate  (cytosol)
   Genes: 1154916.3.757_56.peg

21. 4-Hydroxyvoriconazole Glucuronide beta-glucuronidase
   4-Hydroxyvoriconazole Glucuronide + H2O → 4-Hydroxyvoriconazole + D-glucuronate + H+  (cytosol)
   Genes: 1154916.3.757_56.peg

22. 5-hydroxy-fluvastatin-glucuronide beta-glucuronidase
   5-hydroxy-fluvastatin-glucuronide + H2O → 5-hydroxy-fluvastatin + D-glucuronate  (cytosol)
   Genes: 1154916.3.757_56.peg

23. 5-Hydroxy-Sulfapyridine-O-Glucuronide beta-glucuronidase
   5-Hydroxy-Sulfapyridine-O-Glucuronide + H2O → 5-Hydroxy-Sulfapyridine + D-glucuronate + H+  (cytosol)
   Genes: 1154916.3.757_56.peg

24. 6-beta-OH-gliclazide-glucuronide beta-glucuronidase
   6-beta-OH-gliclazide-glucuronide + H2O → 6-beta-OH-gliclazide + D-glucuronate  (cytosol)
   Genes: 1154916.3.757_56.peg

25. 6-hydroxy-fluvastatin-glucuronide beta-glucuronidase
   6-hydroxy-fluvastatin-glucuronide + H2O → 6-hydroxy-fluvastatin + D-glucuronate  (cytosol)
   Genes: 1154916.3.757_56.peg

26. 7-beta-OH-gliclazide beta-glucuronidase
   7-beta-OH-gliclazide-glucuronide + H2O → 7-beta-OH-gliclazide + D-glucuronate  (cytosol)
   Genes: 1154916.3.757_56.peg

27. 7-hydroxy-Efavirenz Glucuronide beta-glucuronidase
   7-hydroxy-Efavirenz Glucuronide + H2O → 7-hydroxy-Efavirenz + D-glucuronate + H+  (cytosol)
   Genes: 1154916.3.757_56.peg

28. 8 14-Dihydroxyefavirenz Glucuronide beta-glucuronidase
   8,14-Dihydroxyefavirenz Glucuronide + H2O → 8,14-Dihydroxyefavirenz + D-glucuronate + H+  (cytosol)
   Genes: 1154916.3.757_56.peg

29. 8-hydroxy-Efavirenz Glucuronide beta-glucuronidase
   8-hydroxy-Efavirenz Glucuronide + H2O → 8-hydroxy-Efavirenz + D-glucuronate + H+  (cytosol)
   Genes: 1154916.3.757_56.peg

30. Acetaminophen glucuronide beta-glucuronidase
   Acetaminophen glucuronide + H2O → acetaminophen/ paracetamol + D-glucuronate  (cytosol)
   Genes: 1154916.3.757_56.peg

31. Acetaminophen Glucuronide beta-glucuronidase
   Acetaminophen Glucuronide + H2O → acetaminophen/ paracetamol + D-glucuronate  (cytosol)
   Genes: 1154916.3.757_56.peg

32. Acetyl 4-Aminobenzoylglycine Glucuronide beta-glucuronidase
   Acetyl 4-Aminobenzoylglycine Glucuronide + H2O → Acetyl 4-Aminobenzoylglycine + D-glucuronate  (cytosol)
   Genes: 1154916.3.757_56.peg

33. 4-Hydroxyalprazolam Glucuronide beta-glucuronidase
   4-Hydroxyalprazolam Glucuronide + H2O → 4-Hydroxyalprazolam + D-glucuronate  (cytosol)
   Genes: 1154916.3.757_56.peg

34. Alpha-Hydroxyalprazolam Glucuronide beta-glucuronidase
   Alpha-Hydroxyalprazolam Glucuronide + H2O → Alpha-Hydroxyalprazolam + D-glucuronate  (cytosol)
   Genes: 1154916.3.757_56.peg

35. Desmethylalfentanil Glucuronide (AM14 Glucuronide) beta-glucuronidase
   Desmethylalfentanil Glucuronide (AM14 Glucuronide) + H2O → Desmethylalfentanil (AM14) + D-glucuronate + H+  (cytosol)
   Genes: 1154916.3.757_56.peg

36. AM1c-glucuronide (cyclosporine) beta-glucuronidase
   AM1c-glucuronide (cyclosporine) + H2O → AM1c (cyclosporine) + D-glucuronate  (cytosol)
   Genes: 1154916.3.757_56.peg

37. N-(4-Hydroxyphenyl)Propanamide Glucuronide (AM5 Glucuronide) beta-glucuronidase
   N-(4-Hydroxyphenyl)Propanamide Glucuronide (AM5 Glucuronide) + H2O → N-(4-Hydroxyphenyl)Propanamide (AM5) + D-glucuronate + H+  (cytosol)
   Genes: 1154916.3.757_56.peg

38. Desmethylnoralfentanil Glucuronide (AM6 Glucuronide) beta-glucuronidase
   Desmethylnoralfentanil Glucuronide (AM6 Glucuronide) + H2O → Desmethylnoralfentanil (AM6) + D-glucuronate + H+  (cytosol)
   Genes: 1154916.3.757_56.peg

39. Carboxylamiodarone Glucuronide (M19) beta-glucuronidase
   Carboxylamiodarone Glucuronide (M19) + H2O → Carboxylamiodarone (M12) + D-glucuronate + H+  (cytosol)
   Genes: 1154916.3.757_56.peg

40. Amiodarone Glucuronide (M16) beta-glucuronidase
   Amiodarone Glucuronide (M16) + H2O → Amiodarone + D-glucuronate + H+  (cytosol)
   Genes: 1154916.3.757_56.peg

41. Amantadine M6 Glucuronide beta-glucuronidase
   Amantadine M6 Glucuronide + H2O → Oxidation Product Of M3 M6 + D-glucuronate  (cytosol)
   Genes: 1154916.3.757_56.peg

42. 4-Aminobenzoylglycine Glucuronide beta-glucuronidase
   4-Aminobenzoylglycine Glucuronide + H2O → 4-Aminobenzoylglycine + D-glucuronate  (cytosol)
   Genes: 1154916.3.757_56.peg

43. atorvastatin-acyl-glucuronide / G2 beta-glucuronidase
   atorvastatin-acyl-glucuronide / G2 → atorvastatin-lactone + D-glucuronate  (cytosol)
   Genes: 1154916.3.757_56.peg

44. atorvastatin-ether-glucuronide -G1 beta-glucuronidase
   atorvastatin-ether-glucuronide -G1 + 2 H2O → atorvastatin-acid + 2 D-glucuronate  (cytosol)
   Genes: 1154916.3.757_56.peg

45. atorvastatin-lactone-ether-glucuronide / G3 beta-glucuronidase
   atorvastatin-lactone-ether-glucuronide / G3 + H2O → atorvastatin-lactone + D-glucuronate  (cytosol)
   Genes: 1154916.3.757_56.peg

46. Bis-(P-Hydroxy-Phenyl)-Pyridyl-2-Methane Glucuronide beta-glucuronidase
   Bis-(P-Hydroxy-Phenyl)-Pyridyl-2-Methane Glucuronide + H2O → (Bis-(P-Hydroxyphenyl)-Pyridyl-2-Methane + D-glucuronate + H+  (cytosol)
   Genes: 1154916.3.757_56.peg

47. BILR M10 beta-glucuronidase
   BILR M10 + H2O → BILR 355 + D-glucuronate + H+  (cytosol)
   Genes: 1154916.3.757_56.peg

48. BILR M12 beta-glucuronidase
   BILR M12 + H2O → BILR M7 + D-glucuronate + H+  (cytosol)
   Genes: 1154916.3.757_56.peg

49. BILR M15 beta-glucuronidase
   BILR M15 + H2O → BILR M14 + D-glucuronate + H+  (cytosol)
   Genes: 1154916.3.757_56.peg

50. BILR M16 beta-glucuronidase
   BILR M16 + H2O → BILR 355 + D-glucuronate + H+  (cytosol)
   Genes: 1154916.3.757_56.peg

51. Bosentan Glucuronide beta-glucuronidase
   Bosentan Glucuronide + H2O → Bosentan + D-glucuronate + H+  (cytosol)
   Genes: 1154916.3.757_56.peg

52. Benzoic Acid Glucuronide beta-glucuronidase
   Benzoic Acid Glucuronide + H2O → benzoate + D-glucuronate + H+  (cytosol)
   Genes: 1154916.3.757_56.peg

53. S-carboxy ibuprofen beta-glucuronidase
   S-carboxy ibuprofen glucuronide + H2O → S-carboxy ibuprofen + D-glucuronate + H+  (cytosol)
   Genes: 1154916.3.757_56.peg

54. Carbamazepine Glucuronide beta-glucuronidase
   Carbamazepine Glucuronide + H2O → Carbamazepine + D-glucuronate  (cytosol)
   Genes: 1154916.3.757_56.peg

55. CD6168 Glucuronide beta-glucuronidase
   CD6168 Glucuronide + H2O → CD6168 + D-glucuronate + 2 H+  (cytosol)
   Genes: 1154916.3.757_56.peg

56. Chloramphenicol 3-Glucuronide beta-glucuronidase
   Chloramphenicol 3-Glucuronide + H2O → Chloramphenicol + D-glucuronate  (cytosol)
   Genes: 1154916.3.757_56.peg

57. Carboxycelecoxib Glucuronide beta-glucuronidase
   Carboxycelecoxib Glucuronide + H2O → Carboxycelecoxib + D-glucuronate + H+  (cytosol)
   Genes: 1154916.3.757_56.peg

58. Celecoxib Glucuronide beta-glucuronidase
   Celecoxib Glucuronide + H2O → Celecoxib + D-glucuronate  (cytosol)
   Genes: 1154916.3.757_56.peg

59. Clopidogrel Acyl-Beta-D-Glucuronide beta-glucuronidase
   Clopidogrel Acyl-Beta-D-Glucuronide + H2O → Clopidogrel Carboxylic Acid + D-glucuronate  (cytosol)
   Genes: 1154916.3.757_56.peg

60. cerivastatin-M1-glucuronide beta-glucuronidase
   cerivastatin-M1-glucuronide + H2O → cerivastatin-M1 + D-glucuronate  (cytosol)
   Genes: 1154916.3.757_56.peg

61. cerivastatin-M23-glucuronide beta-glucuronidase
   cerivastatin-M23-glucuronide + H2O → cerivastatin-M23 + D-glucuronate  (cytosol)
   Genes: 1154916.3.757_56.peg

62. Deaminated Amiodarone Glucuronide (M14) beta-glucuronidase
   Deaminated Amiodarone Glucuronide (M14) + H2O → Deaminated Amiodarone (M5) + D-glucuronate  (cytosol)
   Genes: 1154916.3.757_56.peg

63. Diclofenac Acyl Glucuronide beta-glucuronidase
   Diclofenac Acyl Glucuronide + H2O → Diclofenac + D-glucuronate + H+  (cytosol)
   Genes: 1154916.3.757_56.peg

64. Di-N-Desethylamiodarone Glucuronide Conjugate (DDEA_Glc) beta-glucuronidase
   Di-N-Desethylamiodarone Glucuronide Conjugate (DDEA_Glc) + H2O → Di-N-Desethylamiodarone (DDEA) + D-glucuronate  (cytosol)
   Genes: 1154916.3.757_56.peg

65. Desmethylastemozole Glucuronide beta-glucuronidase
   Desmethylastemozole Glucuronide + H2O → Desmethylastemizole + D-glucuronate  (cytosol)
   Genes: 1154916.3.757_56.peg

66. Cytidine Deaminase (Gemcitabine)
   Gemcitabine + H2O + H+ → 2,2-Difluorodeoxyuridine + Ammonium  (cytosol)
   Genes: 1154916.3.1005.peg

67. Digoxin 16-Glucuronide beta-glucuronidase
   Digoxin 16-Glucuronide + H2O → Digoxin + D-glucuronate + H+  (cytosol)
   Genes: 1154916.3.757_56.peg

68. Deleobuvir Glucuronide beta-glucuronidase
   Deleobuvir Glucuronide + H2O → Deleobuvir + D-glucuronate + 2 H+  (cytosol)
   Genes: 1154916.3.757_56.peg

69. Donepezil Metabolite M11 beta-glucuronidase
   Donepezil Metabolite M11 + H2O → 6-O-Desmethyldonepezil + D-glucuronate  (cytosol)
   Genes: 1154916.3.757_56.peg

70. Donepezil Metabolite M12 beta-glucuronidase
   Donepezil Metabolite M12 + H2O → 5-O-Desmethyl Donepezil + D-glucuronate  (cytosol)
   Genes: 1154916.3.757_56.peg

71. Donepezil Metabolite M13 beta-glucuronidase
   Donepezil Metabolite M13 + H2O → Donepezil Metabolite M9 + D-glucuronate  (cytosol)
   Genes: 1154916.3.757_56.peg

72. Donepezil Metabolite M14 beta-glucuronidase
   Donepezil Metabolite M14 + H2O → Donepezil Metabolite M9 + D-glucuronate  (cytosol)
   Genes: 1154916.3.757_56.peg

73. Etravarine Dihydroxylated Glucuronide beta-glucuronidase
   Etravarine Dihydroxylated Glucuronide + H2O → Etravarine Dihydroxylated (M4, M5, M6) + D-glucuronate + H+  (cytosol)
   Genes: 1154916.3.757_56.peg

74. Dihydroxyvoriconazole Glucuronide beta-glucuronidase
   Dihydroxyvoriconazole Glucuronide + H2O → Dihydroxyvoriconazole + D-glucuronate + H+  (cytosol)
   Genes: 1154916.3.757_56.peg

75. Dextrorphan O-Glucuronide beta-glucuronidase
   Dextrorphan O-Glucuronide + H2O → Dextrorphan + D-glucuronate + H+  (cytosol)
   Genes: 1154916.3.757_56.peg

76. Efavirenz Glucuronide beta-glucuronidase
   Efavirenz Glucuronide + H2O → Efavirenz + D-glucuronate + H+  (cytosol)
   Genes: 1154916.3.757_56.peg

77. Eltrombopag Glucuronide (M2) beta-glucuronidase
   Eltrombopag Glucuronide (M2) + H2O → Eltrombopag + D-glucuronate + H+  (cytosol)
   Genes: 1154916.3.757_56.peg

78. Eltrombopag M4 (Glucuronide Conjugate) beta-glucuronidase
   Eltrombopag M4 (Glucuronide Conjugate) + H2O → D-glucuronate + H+ + Sb_Y (Intermediate Of M4)  (cytosol)
   Genes: 1154916.3.757_56.peg

79. Estradiol-17-glucuronide beta-glucuronidase
   17beta-estradiol 3-glucosiduronic acid + H2O → Estradiol c + D-glucuronate + H+  (cytosol)
   Genes: 1154916.3.757_56.peg

80. Estriol-16-glucuronide beta-glucuronidase
   16-Glucuronide-estriol + H2O → Estriol c + D-glucuronate + H+  (cytosol)
   Genes: 1154916.3.757_56.peg

81. Estrone-3-glucuronide beta-glucuronidase
   estrone 3-glucosiduronic acid + H2O → Estrone cytosol + D-glucuronate + H+  (cytosol)
   Genes: 1154916.3.757_56.peg

82. Ezetimibe Glucuronide beta-glucuronidase
   Ezetimibe Glucuronide + H2O → Ezetimibe + D-glucuronate  (cytosol)
   Genes: 1154916.3.757_56.peg

83. fluvstatin-glucuronide beta-glucuronidase
   fluvstatin-glucuronide + H2O → fluvastatin + D-glucuronate  (cytosol)
   Genes: 1154916.3.757_56.peg

84. des-isopropyl-dihydro-fluvastatin-tetranor-glucuronide beta-glucuronidase
   des-isopropyl-dihydro-fluvastatin-tetranor-glucuronide + H2O → des-isopropyl-dihydro-fluvastatin-tetranor + D-glucuronate  (cytosol)
   Genes: 1154916.3.757_56.peg

85. Galantamine Glucuronide beta-glucuronidase
   Galantamine Glucuronide + H2O → D-glucuronate + Galantamine  (cytosol)
   Genes: 1154916.3.757_56.peg

86. Gemfibrozil 1-O-Beta-Glucuronide beta-glucuronidase
   Gemfibrozil 1-O-Beta-Glucuronide + H2O → D-glucuronate + Gemfibrozil + H+  (cytosol)
   Genes: 1154916.3.757_56.peg

87. M3 Glucuronide beta-glucuronidase
   M3 Glucuronide + H2O → D-glucuronate + Gemfibrozil M3 (Benzoic Acid Metabolite) + H+  (cytosol)
   Genes: 1154916.3.757_56.peg

88. M2 Glucuronide beta-glucuronidase
   M2 Glucuronide + H2O → D-glucuronate + Gemfibrozil M2 (Benzyl Alcohol Metabolite) + H+  (cytosol)
   Genes: 1154916.3.757_56.peg

89. M1 Glucuronide beta-glucuronidase
   M1 Glucuronide + H2O → D-glucuronate + Gemfibrozil M1 (4-Ring Hydroxylated Metabolite) + H+  (cytosol)
   Genes: 1154916.3.757_56.peg

90. glucuronide-thiomethyl-acetaminophen conjugate beta-glucuronidase
   glucuronide-thiomethyl-acetaminophen conjugate + H2O → D-glucuronate + thiomethyl-conjugate-acetaminophen  (cytosol)
   Genes: 1154916.3.757_56.peg

91. Hesperetin 3 7-Diglucuronide beta-glucuronidase
   H2O + Hesperetin 3,7-Diglucuronide → D-glucuronate + Hesperetin 7-O-Glucuronide (Aglycone Of Hesperidin)  (cytosol)
   Genes: 1154916.3.757_56.peg

92. Hesperetin 7-O-Glucuronide (Aglycone Of Hesperidin) beta-glucuronidase
   H2O + Hesperetin 7-O-Glucuronide (Aglycone Of Hesperidin) → D-glucuronate + Hesperetin  (cytosol)
   Genes: 1154916.3.757_56.peg

93. Hesperetin 3 7-Diglucuronide beta-glucuronidase
   H2O + Hesperetin 3,7-Diglucuronide → D-glucuronate + Hesperetin 3-O-Glucuronide (Aglycone Of Hesperidin)  (cytosol)
   Genes: 1154916.3.757_56.peg

94. Hesperetin 3-O-Glucuronide (Aglycone Of Hesperidin) beta-glucuronidase
   H2O + Hesperetin 3-O-Glucuronide (Aglycone Of Hesperidin) → D-glucuronate + Hesperetin  (cytosol)
   Genes: 1154916.3.757_56.peg

95. Hesperetin 3-O-Glucuronide 7-Sulfate beta-glucuronidase
   H2O + Hesperetin 3-O-Glucuronide 7-Sulfate → D-glucuronate + H+ + Hesperetin 7-O-Sulfate  (cytosol)
   Genes: 1154916.3.757_56.peg

96. Hesperetin 7-O-Glucuronide 3-Sulfate beta-glucuronidase
   H2O + Hesperetin 7-O-Glucuronide 3-Sulfate → D-glucuronate + H+ + Hesperetin 3-O-Sulfate  (cytosol)
   Genes: 1154916.3.757_56.peg

97. ibuprofen acyl glucuronide beta-glucuronidase
   H2O + ibuprofen acyl glucuronide → D-glucuronate + H+ + ibuprofen-S  (cytosol)
   Genes: 1154916.3.757_56.peg

98. Indomethacin Glucuronide beta-glucuronidase
   H2O + Indomethacin Glucuronide → D-glucuronate + H+ + Indomethacin  (cytosol)
   Genes: 1154916.3.757_56.peg

99. Indanyl Glucuronide M1 beta-glucuronidase
   H2O + Indanyl Glucuronide M1 → D-glucuronate + H+ + Indinavir  (cytosol)
   Genes: 1154916.3.757_56.peg

100. Isosorbide 5-Mononitrate 2-Beta-D-Glucuronide beta-glucuronidase
   H2O + Isosorbide 5-Mononitrate 2-Beta-D-Glucuronide → D-glucuronate + Isosorbide 5-Mononitrate  (cytosol)
   Genes: 1154916.3.757_56.peg

101. Ketoprofen Glucuronide beta-glucuronidase
   H2O + Ketoprofen Glucuronide → D-glucuronate + H+ + Ketoprofen (2-(3-Benzoylphenyl)Propionic Acid)  (cytosol)
   Genes: 1154916.3.757_56.peg

102. Losartan-N1-glucuronide beta-glucuronidase
   H2O + Losartan-N1-glucuronide → D-glucuronate + H+ + Losartan  (cytosol)
   Genes: 1154916.3.757_56.peg

103. Losartan-M4 (glucuronide derivative) beta-glucuronidase
   H2O + Losartan-M4 (glucuronide derivative) → D-glucuronate + H+ + Losartan-E3174/ losartan-M6  (cytosol)
   Genes: 1154916.3.757_56.peg

104. Losartan-N2-glucuronide / Losartan-M7 beta-glucuronidase
   H2O + Losartan-N2-glucuronide / Losartan-M7 → D-glucuronate + H+ + Losartan  (cytosol)
   Genes: 1154916.3.757_56.peg

105. Midazolam-glucuronide beta-glucuronidase
   H2O + Midazolam-Glucuronide → D-glucuronate + H+ + Midazolam  (cytosol)
   Genes: 1154916.3.757_56.peg

106. Midazolam Glucuronide beta-glucuronidase
   H2O + Midazolam Glucuronide → D-glucuronate + Midazolam  (cytosol)
   Genes: 1154916.3.757_56.peg

107. Misonidazole Glucuronide beta-glucuronidase
   H2O + Misonidazole Glucuronide → D-glucuronate + Misonidazole  (cytosol)
   Genes: 1154916.3.757_56.peg

108. Morphine 3-Glucuronide beta-glucuronidase
   H2O + Morphine 3-Glucuronide → D-glucuronate + H+ + Morphine  (cytosol)
   Genes: 1154916.3.757_56.peg

109. Morphine 6-Glucuronide beta-glucuronidase
   H2O + Morphine 6-Glucuronide → D-glucuronate + H+ + Morphine  (cytosol)
   Genes: 1154916.3.757_56.peg

110. Metronidazole Beta-D-Glucuronide beta-glucuronidase
   H2O + Metronidazole Beta-D-Glucuronide → D-glucuronate + Metronidazole  (cytosol)
   Genes: 1154916.3.757_56.peg

111. Nisoldipine (M5) Glucuronide beta-glucuronidase
   H2O + Nisoldipine (M5) Glucuronide → D-glucuronate + H+ + Nisoldipine (M5)  (cytosol)
   Genes: 1154916.3.757_56.peg

112. Norverapamil Glucuronide beta-glucuronidase
   H2O + H+ + Norverapamil Glucuronide → D-glucuronate + Norverapamil  (cytosol)
   Genes: 1154916.3.757_56.peg

113. N-Hydroxylated Phenacetin Glucuronide beta-glucuronidase
   N-Hydroxylated Phenacetin Glucuronide + H2O → N-Hydroxylated Phenacetin + D-glucuronate  (cytosol)
   Genes: 1154916.3.757_56.peg

114. O-Desmethylepigalantamine Glucuronide beta-glucuronidase
   H2O + O-Desmethylepigalantamine Glucuronide → D-glucuronate + O-Desmethylepigalantamine  (cytosol)
   Genes: 1154916.3.757_56.peg

115. O-Desmethylgalantamine Glucuronide beta-glucuronidase
   H2O + O-Desmethylgalantamine Glucuronide → D-glucuronate + O-Desmethylgalantamine  (cytosol)
   Genes: 1154916.3.757_56.peg

116. Etravarine Monohydroxylated Glucuronide (M7) beta-glucuronidase
   H2O + Etravarine Monohydroxylated Glucuronide (M7) → D-glucuronate + H+ + Etravarine Monohydroxylated (M1, M2, M3)  (cytosol)
   Genes: 1154916.3.757_56.peg

117. Phenobarbital O-Glucuronide beta-glucuronidase
   H2O + Phenobarbital O-Glucuronide → D-glucuronate + P-Hydroxyphenobarbital  (cytosol)
   Genes: 1154916.3.757_56.peg

118. 3-(3-Hydroxyphenyl)Propionate Glucuronide beta-glucuronidase
   H2O + 3-(3-Hydroxyphenyl)Propionate Glucuronide → D-glucuronate + p-hydroxyphenylpropionic acid  (cytosol)
   Genes: 1154916.3.757_56.peg

119. Phenacetin Glucuronide beta-glucuronidase
   H2O + Phenacetin Glucuronide → N-Hydroxylated Phenacetin + D-glucuronate  (cytosol)
   Genes: 1154916.3.757_56.peg

120. Probenecid Acyl Beta-D-Glucuronide beta-glucuronidase
   H2O + Probenecid Acyl Beta-D-Glucuronide → D-glucuronate + H+ + Probenecid  (cytosol)
   Genes: 1154916.3.757_56.peg

121. Prontosil Glucuronide beta-glucuronidase
   H2O + Prontosil Glucuronide → D-glucuronate + Prontosil  (cytosol)
   Genes: 1154916.3.757_56.peg

122. Propranolol Glucuronide beta-glucuronidase
   H2O + Propranolol Glucuronide → D-glucuronate + Propranolol  (cytosol)
   Genes: 1154916.3.757_56.peg

123. Paroxetine Mii Glucuronide beta-glucuronidase
   H2O + Paroxetine Mii Glucuronide → D-glucuronate + H+ + Paroxetine Mii  (cytosol)
   Genes: 1154916.3.757_56.peg

124. Paroxetine Mi Glucuronide beta-glucuronidase
   H2O + Paroxetine Mi Glucuronide → D-glucuronate + H+ + Paroxetine Mi  (cytosol)
   Genes: 1154916.3.757_56.peg

125. pitavastatin-glucuronide beta-glucuronidase
   2 H2O + pitavastatin-glucuronide → 2 D-glucuronate + 2 H+ + pitavastatin  (cytosol)
   Genes: 1154916.3.757_56.peg

126. pravastatin glucuronide beta-glucuronidase
   H2O + pravastatin glucuronide → D-glucuronate + pravastatin  (cytosol)
   Genes: 1154916.3.757_56.peg

127. Lactam N-Glucuronide Of R406 beta-glucuronidase
   H2O + Lactam N-Glucuronide Of R406 → D-glucuronate + H+ + R406  (cytosol)
   Genes: 1154916.3.757_56.peg

128. Glucuronide R529 beta-glucuronidase
   H2O + Glucuronide R529 → D-glucuronate + H+ + R529  (cytosol)
   Genes: 1154916.3.757_56.peg

129. Regorafenib-glucuronide beta-glucuronidase
   H2O + regorafenib-N-ß-glucuronide → D-glucuronate + H+ + Regorafenib  (cytosol)
   Genes: 1154916.3.757_56.peg

130. Repaglinide Acyl-Beta-D-Glucuronide beta-glucuronidase
   H2O + Repaglinide Acyl-Beta-D-Glucuronide → D-glucuronate + H+ + Repaglinide  (cytosol)
   Genes: 1154916.3.757_56.peg

131. SKF 104557 Carbamyl Glucuronide beta-glucuronidase
   H2O + SKF 104557 Carbamyl Glucuronide → CO2 + D-glucuronate + H+ + SKF 104557 (N-Despropyl Ropinirole)  (cytosol)
   Genes: 1154916.3.757_56.peg

132. SKF 96990 Glucuronide beta-glucuronidase
   H2O + SKF 96990 Glucuronide → D-glucuronate + SKF 96990  (cytosol)
   Genes: 1154916.3.757_56.peg

133. SKF 89124 Glucuronide beta-glucuronidase
   H2O + SKF 89124 Glucuronide → D-glucuronate + Hydroxy Ropinirole  (cytosol)
   Genes: 1154916.3.757_56.peg

134. rosuvastatin-glucuronide beta-glucuronidase
   2 H2O + rosuvastatin-glucuronide → 2 D-glucuronate + 2 H+ + rosuvastatin  (cytosol)
   Genes: 1154916.3.757_56.peg

135. R-6-Hydroxywarfarin Glucuronate beta-glucuronidase
   R-6-Hydroxywarfarin Glucuronate + H2O → R-6-Hydroxywarfarin + D-glucuronate + 2 H+  (cytosol)
   Genes: 1154916.3.757_56.peg

136. R-7-Hydroxy Warfarin Glucuronate beta-glucuronidase
   R-7-Hydroxy Warfarin Glucuronate + H2O → R-7-Hydroxywarfarin + D-glucuronate + 2 H+  (cytosol)
   Genes: 1154916.3.757_56.peg

137. R-8-Hydroxywarfarin Glucuronate beta-glucuronidase
   R-8-Hydroxywarfarin Glucuronate + H2O → R-8-Hydroxywarfarin + D-glucuronate + 2 H+  (cytosol)
   Genes: 1154916.3.757_56.peg

138. SCH 488128 beta-glucuronidase
   H2O + SCH 488128 → Ezetimibe + D-glucuronate  (cytosol)
   Genes: 1154916.3.757_56.peg

139. SCH 57871 Glucuronide beta-glucuronidase
   H2O + SCH 57871 Glucuronide → D-glucuronate + SCH 57871  (cytosol)
   Genes: 1154916.3.757_56.peg

140. Nw 1689 Acyl Glucuronide beta-glucuronidase
   H2O + Nw 1689 Acyl Glucuronide → D-glucuronate + H+ + Nw 1689 (N-Dealkylated Safinamide)  (cytosol)
   Genes: 1154916.3.757_56.peg

141. Sulfathiazole Glucuronide beta-glucuronidase
   H2O + Sulfathiazole Glucuronide → D-glucuronate + Sulfathiazole  (cytosol)
   Genes: 1154916.3.757_56.peg

142. simvastatin-acyl-glucuronide beta-glucuronidase
   H2O + simvastatin-acyl-glucuronide → D-glucuronate + H+ + simvastatin dihydroxy acid form  (cytosol)
   Genes: 1154916.3.757_56.peg

143. 2-Sulfamoylacetylphenol Glucuronide beta-glucuronidase
   H2O + 2-Sulfamoylacetylphenol Glucuronide → D-glucuronate + H+ + 2-Sulfamoylacetylphenol  (cytosol)
   Genes: 1154916.3.757_56.peg

144. SN38 glucuronide beta-glucuronidase
   H2O + SN38 glucuronide → D-glucuronate + H+ + SN-38  (cytosol)
   Genes: 1154916.3.757_56.peg

145. Sulfinpyrazone Glucuronide beta-glucuronidase
   H2O + Sulfinpyrazone Glucuronide → D-glucuronate + Sulfinpyrazone  (cytosol)
   Genes: 1154916.3.757_56.peg

146. Sulfinpyrazone Sulfone Glucuronide beta-glucuronidase
   H2O + Sulfinpyrazone Sulfone Glucuronide → D-glucuronate + Sulfinpyrazone Sulfone  (cytosol)
   Genes: 1154916.3.757_56.peg

147. Sitagliptin M3 (Ether Glucuronide Conjugate Of A Hydroxylated Derivative) beta-glucuronidase
   H2O + Sitagliptin M3 (Ether Glucuronide Conjugate Of A Hydroxylated Derivative) → D-glucuronate + Sitagliptin  (cytosol)
   Genes: 1154916.3.757_56.peg

148. Sitagliptin M4 (N-Carbomyl Glucuronide Conjugate) beta-glucuronidase
   H2O + H+ + Sitagliptin M4 (N-Carbomyl Glucuronide Conjugate) → CO2 + D-glucuronate + Sitagliptin  (cytosol)
   Genes: 1154916.3.757_56.peg

149. S-4-Hydroxywarfarin Glucuronate beta-glucuronidase
   S-4-Hydroxywarfarin Glucuronate + H2O → S-4-Hydroxywarfarin + D-glucuronate + 2 H+  (cytosol)
   Genes: 1154916.3.757_56.peg

150. S-6-Hydroxywarfarin Glucuronate beta-glucuronidase
   S-6-Hydroxywarfarin Glucuronate + H2O → S-6-Hydroxywarfarin + D-glucuronate + 2 H+  (cytosol)
   Genes: 1154916.3.757_56.peg

151. N-(2-Methyl-3-Chlorophenyl)-Anthranilic Acid beta-glucuronidase
   H2O + N-(2-Methyl-3-Chlorophenyl)-Anthranilic Acid → D-glucuronate + H+ + Tolfenamic Acid  (cytosol)
   Genes: 1154916.3.757_56.peg

152. Troglitazone Glucuronide beta-glucuronidase
   H2O + Troglitazone Glucuronide → D-glucuronate + Troglitazone  (cytosol)
   Genes: 1154916.3.757_56.peg

153. N-(2-Hydroxymethyl-3-Chlorophenyl)-Anthranilic Acid beta-glucuronidase
   H2O + N-(2-Hydroxymethyl-3-Chlorophenyl)-Anthranilic Acid → D-glucuronate + H+ + Tolfenamic Acid 2  (cytosol)
   Genes: 1154916.3.757_56.peg

154. N-(2-Hydroxymethyl-3-Chloro-4-Hydroxyphenyl)-Anthranilic Acid beta-glucuronidase
   H2O + N-(2-Hydroxymethyl-3-Chloro-4-Hydroxyphenyl)-Anthranilic Acid → D-glucuronate + H+ + Tolfenamic Acid 2A  (cytosol)
   Genes: 1154916.3.757_56.peg

155. N-(2-Formyl-3-Chlorophenyl) Anthranilic Acid beta-glucuronidase
   H2O + N-(2-Formyl-3-Chlorophenyl) Anthranilic Acid → D-glucuronate + H+ + Tolfenamic Acid 3  (cytosol)
   Genes: 1154916.3.757_56.peg

156. Tolfenamic Acid M4A beta-glucuronidase
   H2O + Tolfenamic Acid M4A → D-glucuronate + H+ + Tolfenamic Acid 1A  (cytosol)
   Genes: 1154916.3.757_56.peg

157. N-(2-Methyl-3- Chloro-4-Hydroxyphenyl)-Anthranilic Acid beta-glucuronidase
   H2O + N-(2-Methyl-3- Chloro-4-Hydroxyphenyl)-Anthranilic Acid → D-glucuronate + H+ + Tolfenamic Acid 1A  (cytosol)
   Genes: 1154916.3.757_56.peg

158. Tolfenamic Acid M5A beta-glucuronidase
   H2O + Tolfenamic Acid M5A → D-glucuronate + Tolfenamic Acid 1B  (cytosol)
   Genes: 1154916.3.757_56.peg

159. Tolfenamic Acid M5B beta-glucuronidase
   H2O + Tolfenamic Acid M5B → D-glucuronate + N-(2-Methyl-3-Chloro-5-Hydroxyphenyl)-Anthranilic Acid  (cytosol)
   Genes: 1154916.3.757_56.peg

160. N-(2-Methyl-3-Chloro-5-Hydroxyphenyl)-Anthranilic Acid beta-glucuronidase
   H2O + N-(2-Methyl-3-Chloro-5-Hydroxyphenyl)-Anthranilic Acid → D-glucuronate + H+ + Tolfenamic Acid 1B  (cytosol)
   Genes: 1154916.3.757_56.peg

161. N-(2-Carboxy-3-Chlorophenyl)-Anthranilic Acid beta-glucuronidase
   H2O + N-(2-Carboxy-3-Chlorophenyl)-Anthranilic Acid → D-glucuronate + H+ + Tolfenamic Acid 4  (cytosol)
   Genes: 1154916.3.757_56.peg

162. N-(2-Methyl-3-Chloro-4-Metoxyphenyl)-Anthranilic Acid beta-glucuronidase
   H2O + N-(2-Methyl-3-Chloro-4-Metoxyphenyl)-Anthranilic Acid → D-glucuronate + H+ + Tolfenamic Acid 1X  (cytosol)
   Genes: 1154916.3.757_56.peg

163. Telmisartan Glucuronide beta-glucuronidase
   H2O + Telmisartan Glucuronide → D-glucuronate + H+ + Telmisartan  (cytosol)
   Genes: 1154916.3.757_56.peg

164. Tolcapone N-Acetyl Amino Glucuronide beta-glucuronidase
   H2O + Tolcapone N-Acetyl Amino Glucuronide → D-glucuronate + Tolcapone N-Acetyl Amino Metabolite  (cytosol)
   Genes: 1154916.3.757_56.peg

165. Tolcapone Amine Glucuronide beta-glucuronidase
   H2O + Tolcapone Amine Glucuronide → D-glucuronate + Tolcapone Amine Derivative  (cytosol)
   Genes: 1154916.3.757_56.peg

166. Tolcapone 3-Beta-D-Glucuronide beta-glucuronidase
   H2O + Tolcapone 3-Beta-D-Glucuronide → D-glucuronate + Tolcapone  (cytosol)
   Genes: 1154916.3.757_56.peg

167. Tempol 1-O-Glucuronide And 4-O-Glucoside beta-glucuronidase
   H2O + Tempol 1-O-Glucuronide And 4-O-Glucoside → D-glucuronate + H+ + Tempol 4-O-Glucoside  (cytosol)
   Genes: 1154916.3.757_56.peg

168. Tempol 4-O-Glucuronide beta-glucuronidase
   H2O + Tempol 4-O-Glucuronide → D-glucuronate + H+ + Tempol Hydroxylamine  (cytosol)
   Genes: 1154916.3.757_56.peg

169. thiomethyl-sulphoxide-acetaminophen-glucuronide beta-glucuronidase
   H2O + thiomethyl-sulphoxide-acetaminophen-glucuronide → D-glucuronate + thiomethyl-sulphoxide-conjugate-acetaminophen  (cytosol)
   Genes: 1154916.3.757_56.peg

170. Eltrombopag M3 (Glucuronide Conjugate) beta-glucuronidase
   2 S-Adenosyl-L-homocysteine + Eltrombopag M3 (Glucuronide Conjugate) + 4 H+ + 2 NADH → 2 S-Adenosyl-L-methionine + D-glucuronate + 2 NAD+ + Sb-611855 (Intermediate Of M3)  (cytosol)
   Genes: 1154916.3.757_56.peg

171. glucuronide-conjugate of 3-methoxy-acetaminophen beta-glucuronidase
   S-Adenosyl-L-methionine + glucuronide-conjugate of 3-methoxy-acetaminophen + H2O → 3-methoxy-acetaminophen + S-Adenosyl-L-homocysteine + D-glucuronate + H+  (cytosol)
   Genes: 1154916.3.757_56.peg

Genes: 1154916.3.757_56.peg, 1154916.3.1005.peg